Pathway: Fructose and mannose metabolism - Agrobacterium tumefaciens Ach5
KEGG pathway atf00051
Organism: Agrobacterium tumefaciens Ach5 (Prokaryotes > Bacteria > Alphaproteobacteria > Agrobacterium)
The steps and any description are KEGG's general ones. This genome's genes are matched to them by orthology.
Class: Metabolism > Carbohydrate metabolism

GDP-Man biosynthesis, Fru-6P => GDP-Man (module M01000, complete in this genome):
Step 1: D-Fructose 6-phosphate <=> D-Mannose 6-phosphate. D-Mannose 6-phosphate <=> D-Fructose 6-phosphate (R00772, EC 5.3.1.8). Catalysed by mannose-1-phosphate guanylyltransferase / mannose-6-phosphate isomerase: manC (Ach5_32050).
Step 2: D-Mannose 6-phosphate <=> D-Mannose 1-phosphate (R01818, EC 5.4.2.8). Catalysed by phosphomannomutase: noeK (Ach5_22460).
Step 3: D-Mannose 1-phosphate => GDP-mannose. GTP + D-Mannose 1-phosphate <=> Diphosphate + GDP-mannose (R00885, EC 2.7.7.13). Catalysed by mannose-1-phosphate guanylyltransferase / mannose-6-phosphate isomerase: manC.

GDP-L-Fuc biosynthesis, GDP-Man => GDP-L-Fuc (module M01016, complete in this genome):
Step 1: GDP-mannose => GDP-4-dehydro-6-deoxy-D-mannose. GDP-mannose <=> GDP-4-dehydro-6-deoxy-D-mannose + H2O (R00888, EC 4.2.1.47). Catalysed by GDPmannose 4,6-dehydratase: gmd (Ach5_28490).
Step 2: GDP-4-dehydro-6-deoxy-D-mannose => GDP-L-fucose. GDP-L-fucose + NADP+ <=> GDP-4-dehydro-6-deoxy-D-mannose + NADPH + H+ (R05692, EC 1.1.1.271). Catalysed by GDP-L-fucose synthase: fcl (Ach5_28480).

Further reactions:
  D-Fructose => D-Fructose 6-phosphate. ATP + D-Fructose <=> ADP + D-Fructose 6-phosphate (R00760, EC 2.7.1.4). Catalysed by fructokinase: scrK (Ach5_03730).
  D-Fructose 6-phosphate <=> D-Fructose 1,6-bisphosphate. Diphosphate + D-Fructose 6-phosphate <=> Orthophosphate + D-Fructose 1,6-bisphosphate (R00764, EC 2.7.1.90). Catalysed by diphosphate-dependent phosphofructokinase: pfp (Ach5_20010).
  D-Fructose 1,6-bisphosphate <=> D-Glyceraldehyde 3-phosphate. D-Fructose 1,6-bisphosphate <=> Glycerone phosphate + D-Glyceraldehyde 3-phosphate (R01068, EC 4.1.2.13). Catalysed by fructose-bisphosphate aldolase, class I: Ach5_35300.
  D-Glyceraldehyde 3-phosphate <=> Glycerone phosphate (R01015, EC 5.3.1.1). Catalysed by triosephosphate isomerase (TIM): tpiA (Ach5_15520).
  D-Fructose 1-phosphate <=> Glycerone phosphate + D-Glyceraldehyde (R02568, EC 4.1.2.13). Catalysed by fructose-bisphosphate aldolase, class I: Ach5_35300.
  D-Mannose => D-Mannose 6-phosphate. Protein N(pi)-phospho-L-histidine + D-Mannose <=> Protein histidine + D-Mannose 6-phosphate (R02630, EC 2.7.1.191). Catalysed by mannose PTS system EIIA component: manX (Ach5_00300).
  L-Rhamnose <=> L-Rhamnulose (R02437, EC 5.3.1.14). Catalysed by L-rhamnose isomerase / sugar isomerase: rhaA (Ach5_33430).
  alpha-D-Glucose <=> D-Fructose (R00878, EC 5.3.1.5). Catalysed by xylose isomerase: xylA (Ach5_41800).
  L-Fucose => L-Fucono-1,5-lactone. L-Fucose + NAD+ <=> L-Fucono-1,5-lactone + NADH + H+ (R08926, EC 1.1.1.122). Catalysed by D-threo-aldose 1-dehydrogenase: Ach5_40510, Ach5_27000.
  L-Fucono-1,5-lactone => L-Fuconate. L-Fucono-1,5-lactone + H2O <=> L-Fuconate (R10689, EC 3.1.1.120). Catalysed by L-fucono-1,5-lactonase: Ach5_26990.
  L-Fuconate => 2-Dehydro-3-deoxy-L-fuconate. L-Fuconate <=> 2-Dehydro-3-deoxy-L-fuconate + H2O (R03688, EC 4.2.1.68). Catalysed by L-fuconate dehydratase: Ach5_26950.
  2-Dehydro-3-deoxy-L-fuconate => 2,4-Diketo-3-deoxy-L-fuconate. 2-Dehydro-3-deoxy-L-fuconate + NAD+ <=> 2,4-Diketo-3-deoxy-L-fuconate + NADH + H+ (R10690, EC 1.1.1.434). Catalysed by 2-dehydro-3-deoxy-L-fuconate 4-dehydrogenase: Ach5_41640.
  Mannitol <=> D-Fructose. Mannitol + NAD+ <=> D-Fructose + NADH + H+ (R00868, EC 1.1.1.67). Catalysed by mannitol 2-dehydrogenase: Ach5_41530.
  D-Mannitol 1-phosphate <=> Mannitol. D-Mannitol 1-phosphate + H2O <=> Mannitol + Orthophosphate (R02167, EC 3.1.3.22). Catalysed by mannitol-1-/sugar-/sorbitol-6-phosphatase: Ach5_30960.

Modules complete in this genome:
  GDP-L-Fuc biosynthesis, GDP-Man => GDP-L-Fuc (M01016)
  GDP-Man biosynthesis, Fru-6P => GDP-Man (M01000)
